akk_GCF_018847155.1 (Zhangjyfree/fast-mic-manuscript): ARGSYN-SUCC-PWY
Organism: an organism or community that the file does not name
5 reactions and 6 genes.

- H2O + 2 ATP + L-Glutamine + H2CO3 => Phosphate + 2 H+ + 2 ADP + Carbamoylphosphate + L-Glutamate in the cytosol. hydrogen-carbonate:L-glutamine amido-ligase (ADP-forming, carbamate-phosphorylating) (EC 6.3.5.5), encoded by (NZ_CP072024_1_1166 or NZ_CP072024_1_457) and NZ_CP072024_1_458.
- 2-Oxoglutarate + N2-Succinyl-L-ornithine <=> L-Glutamate + N-Succinyl-L-glutamate 5-semialdehyde in the cytosol. N2-succinyl-L-ornithine:2-oxoglutarate 5-aminotransferase (EC 2.6.1.81), encoded by NZ_CP072024_1_859.
- ATP + L-Aspartate + Citrulline => PPi + 2 H+ + AMP + L-Argininosuccinate in the cytosol. L-Citrulline:L-aspartate ligase (AMP-forming) (EC 6.3.4.5), encoded by NZ_CP072024_1_1230.
- L-Argininosuccinate <=> Fumarate + L-Arginine in the cytosol. 2-(Nomega-L-arginino)succinate arginine-lyase (fumarate-forming) (EC 4.3.2.1), encoded by NZ_CP072024_1_900.
- NH3 + 2 ATP + H2CO3 => Phosphate + 2 H+ + 2 ADP + Carbamoylphosphate in the cytosol. rxn07456 (EC 6.3.5.5), encoded by (NZ_CP072024_1_1166 or NZ_CP072024_1_457) and NZ_CP072024_1_458.

Genes: NZ_CP072024_1_1166, NZ_CP072024_1_457, NZ_CP072024_1_458, NZ_CP072024_1_900, NZ_CP072024_1_1230, NZ_CP072024_1_859